Cardiolipin Biosynthesis CL(20:2(11Z,14Z)/14:0/18:4(6Z,9Z,12Z,15Z)/16:0) (SMP0671561)

Organism: Rattus norvegicus
Category: Metabolite Pathway / Metabolic
Propagated by homology from SMP0228917

Summary
Cardiolipin (CL) is an important component of the inner mitochondrial membrane where it constitutes about 20% of the total lipid composition. It is essential for the optimal function of numerous enzymes that are involved in mitochondrial energy metabolism (Wikipedia). Cardiolipin biosynthesis occurs mainly in the mitochondria, but there also exists an alternative synthesis route for CDP-diacylglycerol that takes place in the endoplasmic reticulum. This second route may supplement this pathway. All membrane-localized enzymes are coloured dark green in the image. First, dihydroxyacetone phosphate (or glycerone phosphate) from glycolysis is used by the cytosolic enzyme glycerol-3-phosphate dehydrogenase [NAD(+)] to synthesize sn-glycerol 3-phosphate. Second, the mitochondrial outer membrane enzyme glycerol-3-phosphate acyltransferase esterifies an acyl-group to the sn-1 position of sn-glycerol 3-phosphate to form 1-acyl-sn-glycerol 3-phosphate (lysophosphatidic acid or LPA). Third, the enzyme 1-acyl-sn-glycerol-3-phosphate acyltransferase converts LPA into phosphatidic acid (PA or 1,2-diacyl-sn-glycerol 3-phosphate) by esterifying an acyl-group to the sn-2 position of the glycerol backbone. PA is then transferred to the inner mitochondrial membrane to continue cardiolipin synthesis. Fourth, magnesium-dependent phosphatidate cytidylyltransferase catalyzes the conversion of PA into CDP-diacylglycerol. Fifth, CDP-diacylglycerol--glycerol-3-phosphate 3-phosphatidyltransferase synthesizes phosphatidylglycerophosphate (PGP). Sixth, phosphatidylglycerophosphatase and protein-tyrosine phosphatase dephosphorylates PGP to form phosphatidylglycerol (PG). Last, cardiolipin synthase catalyzes the synthesis of cardiolipin by transferring a phosphatidyl group from a second CDP-diacylglycerol to PG. It requires a divalent metal cation cofactor.

References
PMID 15057822, PMID 22673903, PMID 15489334, PMID 15632090